lane122s000529_megahit (franciscozorrilla/soil_auxo): Sulfur metabolism
Organism: an organism or community that the file does not name
3 reactions and 1 gene.
The model file names no subsystems; reactions are grouped by the subsystem or pathway that their identifiers have in BiGG, VMH, KEGG or MetaCyc, so a group may be only a fragment of its pathway.

1. Aminoacetaldehyde oxidation
   Aminoacetaldehyde + H2O + Nicotinamide adenine dinucleotide <=> Glycine + 2 H+ + Nicotinamide adenine dinucleotide - reduced  (cytosol)

2. Adenosine 5'-phosphosulfate reductase;, EC 1.8.4.10
   Adenosine 5'-phosphosulfate + Reduced thioredoxin => AMP + 2 H+ + Sulfite + Oxidized thioredoxin  (cytosol)
   Genes: k141_45_flag_1_multi_9_0000_len_30702_9

3. Thiosulfate Reductase, EC 2.8.1.3
   Oxidized glutathione + Hydrogen sulfide + Sulfite => 2 Reduced glutathione + Thiosulfate  (cytosol)